AGORA 1.03 Mesorhizobium loti MAFF303099: Nitrogen metabolism
Organism: Mesorhizobium loti MAFF303099
5 reactions and 6 genes.

reaction | equation | compartment | EC | gene rule | PMID
NIT_n1p4: Nitrogenase | 16 ATP + 8 Reduced ferredoxin + 16 H2O + 2 Nitrogen -> 16 ADP + 8 Oxidized ferredoxin + 2 Hydrogen + 12 H+ + 4 Ammonium + 16 phosphate | cytosol | - | g.571.peg.3967 or g.571.peg.3669 or g.571.peg.3111 | -
NO3R2: Nitrate reductase (Menaquinol-8) | 2 H+ [cytosol] + Menaquinol 8 [cytosol] + Nitrate [cytosol] -> H2O [cytosol] + 2 H+ [extracellular space] + Menaquinone 8 [cytosol] + Nitrite [cytosol] | several | - | g.571.peg.1603 | -
NTRARx: nitrate reductase NADH | H+ + NADH + Nitrate -> H2O + NAD+ + Nitrite | cytosol | - | 266835.1.peg.2207 | -
NTRARy: nitrate reductase NADPH | H+ + NADPH + Nitrate -> H2O + NADP+ + Nitrite | cytosol | - | 266835.1.peg.2207 | -
UGLYCH: Ureidoglycolate hydrolase | H2O + 2 H+ + (-)-Ureidoglycolate -> CO2 + glyoxylate + 2 Ammonium | cytosol | 3.5.1.116, 3.5.3.19 | g.571.peg.3409 | -